Geobacter_metallireducens_GS-15_SEED_model (yw595/SEED): Glycolysis and Gluconeogenesis
Organism: Geobacter metallireducens
6 reactions and 6 genes.

reaction | equation | compartment | EC | gene rule | PMID
rxn01106: 2-Phospho-D-glycerate 2,3-phosphomutase | 2-Phospho-D-glycerate ⇌ 3-Phosphoglycerate | cytosol | 5.4.2.4 | peg.1970 | -
rxn01100: ATP:3-phospho-D-glycerate 1-phosphotransferase | ATP + H+ + 3-Phosphoglycerate ⇌ ADP + 1,3-Bisphospho-D-glycerate | cytosol | 2.7.2.3 | peg.839 | -
rxn00781: D-Glyceraldehyde-3-phosphate:NAD+ oxidoreductase(phosphorylating) | NAD + Phosphate + Glyceraldehyde3-phosphate ⇌ NADH + 1,3-Bisphospho-D-glycerate | cytosol | 1.2.1.13 | peg.838 | -
rxn00782: D-Glyceraldehyde-3-phosphate:NADP+ oxidoreductase(phosphorylating) | NADPH + 1,3-Bisphospho-D-glycerate → NADP + Phosphate + Glyceraldehyde3-phosphate | cytosol | 1.2.1.12 | peg.1778 | -
rxn00459: 2-Phospho-D-glycerate hydro-lyase | 2-Phospho-D-glycerate ⇌ H2O + Phosphoenolpyruvate | cytosol | 4.2.1.11 | peg.2813 | -
rxn00549: D-Fructose-1,6-bisphosphate 1-phosphohydrolase | H2O + D-fructose-1,6-bisphosphate → Phosphate + H+ + D-fructose-6-phosphate | cytosol | 3.1.3.11 | peg.2184 | -

Genes: peg.838, peg.1970, peg.2813, peg.1778, peg.839, peg.2184